Degradation of aromatic compounds - Geitlerinema sp. PCC 7407
KEGG pathway gei01220
Organism: Geitlerinema sp. PCC 7407 (Prokaryotes > Bacteria > Cyanobacteriota > Geitlerinema)
Genes are placed on KEGG's reference pathway by orthology. The organism may not use every step.
Only part of this genome's gene assignments is listed here.
Class: Pathway map

Microorganisms are known to be capable of degrading diverse chemical substances including man-made chemicals in the environment that are mostly aromatic compounds. This diagram illustrates combination patterns of reaction modules for biodegradation of aromatic compounds, consisting of three main types of ring dihydroxylation modules, followed by meta- or ortho-cleavage modules, together with an optional preprocessing module for converting methyl group to carboxyl group on the aromatic ring.

## Reactions
Acetaldehyde => Acetyl-CoA. Acetaldehyde + CoA + NAD+ <=> Acetyl-CoA + NADH + H+ (R00228, EC 1.2.1.10). Catalysed by acetaldehyde dehydrogenase / alcohol dehydrogenase: GEI7407_1921.
2-Carboxy-2,5-dihydro-5-oxofuran-2-acetate => 2-Oxo-2,3-dihydrofuran-5-acetate. 2-Carboxy-2,5-dihydro-5-oxofuran-2-acetate <=> 2-Oxo-2,3-dihydrofuran-5-acetate + CO2 (R03470, EC 4.1.1.44). Catalysed by 4-carboxymuconolactone decarboxylase: GEI7407_1860.
Phenol => 4-Hydroxybenzoate. 4-Hydroxybenzoate <=> Phenol + CO2 (R01238, EC 4.1.1.61). Catalysed by flavin prenyltransferase: GEI7407_0669.
1-Hydroxymethylnaphthalene => 1-Naphthaldehyde. 1-Hydroxymethylnaphthalene + NAD+ <=> 1-Naphthaldehyde + NADH + H+ (R06917, EC 1.1.1.1). Catalysed by S-(hydroxymethyl)glutathione dehydrogenase / alcohol dehydrogenase: GEI7407_3451; acetaldehyde dehydrogenase / alcohol dehydrogenase: GEI7407_1921.
(2-Naphthyl)methanol => 2-Naphthaldehyde. (2-Naphthyl)methanol + NAD+ <=> 2-Naphthaldehyde + NADH + H+ (R06927, EC 1.1.1.1). Catalysed by S-(hydroxymethyl)glutathione dehydrogenase / alcohol dehydrogenase: GEI7407_3451; acetaldehyde dehydrogenase / alcohol dehydrogenase: GEI7407_1921.
